Mada106 (Talon-Jost/SynCom): trehalose biosynthesis II
Organism: an organism or community that the file does not name
6 reactions.

- H2O + Trehalose 6-phosphate → Phosphate + TRHL in the cytosol. Trehalose-6-phosphate phosphohydrolase (EC 3.1.3.12), no gene assigned.
- H2O + 6-O-mycolyl-trehalose-6-phosphate-c0 → Phosphate + alpha,alpha'-Trehalose 6-mycolate in the cytosol. 6-O-mycolyl-trehalose-6-phosphatase (EC 3.1.3.12), no gene assigned.
- H2O + 6-O-cis-methoxy-mycolyl-trehalose 6-phosphate → Phosphate + trehalose-cis-methoxy-mono-mycolate in the cytosol. 6-O-cis-methoxy-mycolyl-trehalose-6-phosphatase (EC 3.1.3.12), no gene assigned.
- H2O + 6-O-trans-methoxy-mycolyl-trehalose 6-phosphate → Phosphate + trehalose-trans-methoxy-mono-mycolate in the cytosol. 6-O-trans-methoxy-mycolyl-trehalose-6-phosphatase (EC 3.1.3.12), no gene assigned.
- H2O + 6-O-cis-keto-mycolyl-trehalose 6-phosphate → Phosphate + trehalose-cis-keto-mono-mycolate in the cytosol. 6-O-cis-keto-mycolyl-trehalose-6-phosphatase (EC 3.1.3.12), no gene assigned.
- H2O + 6-O-trans-keto-mycolyl-trehalose 6-phosphate → Phosphate + trehalose-trans-keto-mono-mycolate in the cytosol. 6-O-trans-keto-mycolyl-trehalose-6-phosphatase (EC 3.1.3.12), no gene assigned.